AGORA2 Lactobacillus paraplantarum DSM 10667: Respiration
Organism: Lactobacillus paraplantarum DSM 10667
9 reactions and 15 genes.
Reactions are grouped by the subsystem they have in other AGORA2 strains.

1. ATP synthase (four protons for one ATP), EC 3.6.3.14
   ADP [cytoplasm] + 4 H+ [extracellular] + phosphate [cytoplasm] → ATP [cytoplasm] + H2O [cytoplasm] + 3 H+ [cytoplasm]
   Genes: unknown gene and FD48_RS11255 and unknown genes and FD48_RS11260 and unknown gene and FD48_RS11245 and FD48_RS11250 and FD48_RS11240

2. cytochrome oxidase bd (ubiquinol-8: 2 protons), EC 1.10.3.14
   2 H+ [cytoplasm] + 0.5 O2 [cytoplasm] + Ubiquinol-8 [cytoplasm] → H2O [cytoplasm] + 2 H+ [extracellular] + Ubiquinone-8 [cytoplasm]
   Genes: (FD48_RS07920 and FD48_RS07915) or unknown genes and FD48_RS07930 and unknown gene and FD48_RS07925)

3. hydrogenase (ubiquinone-8: 2 protons), EC 1.12.99.6
   Hydrogen [cytoplasm] + 2 H+ [cytoplasm] + Ubiquinone-8 [cytoplasm] → 2 H+ [extracellular] + Ubiquinol-8 [cytoplasm]
   Genes: unknown genes and FD48_RS07915 and unknown genes

4. NADH dehydrogenase (ubiquinone-8 ), EC 1.6.5.3
   H+ + NADH + Ubiquinone-8 → NAD+ + Ubiquinol-8  (cytoplasm)
   Genes: FD48_RS05165 or FD48_RS03920

5. NADH dehydrogenase (demethylmenaquinone-8 & 0 protons), EC 1.6.5.3
   2-Demethylmenaquinone 8 + H+ + NADH → 2-Demethylmenaquinol 8 + NAD+  (cytoplasm)
   Genes: FD48_RS05165 or FD48_RS03920

6. Nitrate reductase (Ubiquinol-8), EC 1.7.99.4
   2 H+ [cytoplasm] + Nitrate [cytoplasm] + Ubiquinol-8 [cytoplasm] → H2O [cytoplasm] + 2 H+ [extracellular] + Nitrite [cytoplasm] + Ubiquinone-8 [cytoplasm]
   Genes: FD48_RS02510 and FD48_RS02525 and FD48_RS02520 and FD48_RS02515

7. cytochrome oxidase bd (menaquinol-8: 2 protons), EC 1.10.3.12
   2 H+ [cytoplasm] + Menaquinol 8 [cytoplasm] + 0.5 O2 [cytoplasm] → H2O [cytoplasm] + 2 H+ [extracellular] + Menaquinone 8 [cytoplasm]
   Genes: FD48_RS07915 or FD48_RS07920

8. NADH dehydrogenase (menaquinone-8 & 0 protons), EC 1.6.5.3
   H+ + Menaquinone 8 + NADH → Menaquinol 8 + NAD+  (cytoplasm)
   Genes: FD48_RS03920 or FD48_RS05165

9. Nitrate reductase (Menaquinol-8), EC 1.7.99.4
   2 H+ [cytoplasm] + Menaquinol 8 [cytoplasm] + Nitrate [cytoplasm] → H2O [cytoplasm] + 2 H+ [extracellular] + Menaquinone 8 [cytoplasm] + Nitrite [cytoplasm]
   Genes: FD48_RS02525 and FD48_RS02520 and FD48_RS02510 and FD48_RS02515